One subsystem of Path2Models BMID000000141215, a genome-scale metabolic model of Acetobacter pasteurianus IFO 3283-26: 1 reaction and 1 gene.
The model assigns no subsystems; reactions are grouped by the KEGG pathway of their KEGG reaction, so a group may be only a fragment of its pathway. Arrows are two-way because the pipeline did not curate directions.

- indole + D-glyceraldehyde 3-phosphate <=> (1S,2R)-1-C-(indol-3-yl)glycerol 3-phosphate(2-) in the intracellular. (1S,2R)-1-C-(indol-3-yl)glycerol 3-phosphate D-glyceraldehyde-3-phosphate-lyase (EC 4.1.2.8, 4.2.1.20), encoded by APA26_03120.

Subsystem: Benzoxazinoid biosynthesis